Sulfur relay system - Bacillus cereus E33L
KEGG pathway bcz04122
Organism: Bacillus cereus E33L (Prokaryotes > Bacteria > Bacilli > Bacillus)
Genes are placed on KEGG's reference pathway by orthology. The organism may not use every step.
Class: Genetic Information Processing > Folding, sorting and degradation

Ubiquitin and ubiquitin-like proteins (Ubls) are signalling messengers that control many cellular functions, such as cell proliferation, apoptosis, and DNA repair. It is suggested that Ub-protein modification evolved from prokaryotic sulfurtransfer systems. Molybdenum cofactor (Moco) and thiamin are sulfur-containing cofactors whose biosynthesis includes a key sulfur transfer step that uses unique sulfur carrier proteins, MoaD and ThiS. Ubiquitin, MoaD, and ThiS are all structurally related proteins whose C-termini are activated through adenylation by homologous E1-like enzymes. s2T biosynthesis may share similar chemistry with Moco and thiamin synthesis. In Saccharomyces cerevisiae, Urm1 and Uba4 function as part of a ubl protein conjugation system, though they have sequence homology to bacterial sulfur-transfer enzymes and the ability to function in sulfur transfer.

[Interactions and regulation (reference wiring, genes placed by orthology)]
* nifS/BCE33L4140 [iscS]/BCE33L4392 [iscS] activates BCE33L1455 [TST].
* nifS/BCE33L4140 [iscS]/BCE33L4392 [iscS] activates BCE33L0674 [tusA].
* moaD binds moeB.
* moaD activates moaE.
* nifS/BCE33L4140 [iscS]/BCE33L4392 [iscS] activates moeB.
* nifS/BCE33L4140 [iscS]/BCE33L4392 [iscS] activates thiI.
* thiI binds thiF.
* thiS activates thiF.

[Genes]
* nifS (BCE33L0830): probable cysteine desulphurase [K04487; EC 2.8.1.7]
* BCE33L4140: aminotransferase, class V [K04487; EC 2.8.1.7]
* nifS (BCE33L4176): cystathionine gamma-lyase (cysteine desulfhydrase) [K04487; EC 2.8.1.7]
* BCE33L4392: cysteine desulfhydrase, aminotransferase, class V [K04487; EC 2.8.1.7]
* BCE33L1455: thiosulfate sulfurtransferase [K01011; EC 2.8.1.1, 2.8.1.2]
* BCE33L0674: conserved hypothetical protein [K04085; EC 2.8.1.-]
* trmU (BCE33L4139): tRNA (5-methylaminomethyl-2-thiouridylate)-methyltransferase [K00566; EC 2.8.1.13]
* moaE (BCE33L1940): molybdopterin converting factor, subunit 2 [K03635; EC 2.8.1.12]
* moaE (BCE33L3273): molybdopterin converting factor, subunit 2 [K03635; EC 2.8.1.12]
* moaE (BCE33L4470): molybdopterin converting factor, subunit 2 [K03635; EC 2.8.1.12]
* moaA (BCE33L1937): molybdenum cofactor biosynthesis protein [K03639; EC 4.1.99.22]
* moaA (BCE33L3277): molybdenum cofactor biosynthesis protein [K03639; EC 4.1.99.22]
* moaA (BCE33L4475): molybdenum cofactor biosynthesis protein [K03639; EC 4.1.99.22]
* moaD (BCE33L1941): molybdopterin biosynthesis protein, subunit [K03636]
* moaD (BCE33L3272): molybdopterin converting factor, subunit 1 [K03636]
* moaD (BCE33L4469): molybdopterin converting factor, subunit 1 [K03636]
* moeB (BCE33L1938): molybdopterin biosynthesis protein [K21029; EC 2.7.7.80]
* moeB (BCE33L3275): molybdopterin biosynthesis protein [K21029; EC 2.7.7.80]
* moeB (BCE33L4474): molybdopterin biosynthesis protein [K21029; EC 2.7.7.80]
* moaC (BCE33L4473): molybdenum cofactor biosynthesis [K03637; EC 4.6.1.17]
* mobB (BCE33L4515): molybdenum cofactor biosynthesis protein [K03638; EC 2.7.7.75]
* thiI (BCE33L4391): thiamine biosynthesis protein [K03151; EC 2.8.1.4]
* thiS (BCE33L0641): thiamine biosynthesis protein [K03154]
* thiF (BCE33L0643): hesA/moeB/thiF family protein [K03148; EC 2.7.7.73]
